SRR22360819_bin.12 (ParkinsonLab/Chicken_microbiome): L-valine degradation III (oxidative Stickland reaction)
Organism: an organism or community that the file does not name
3 reactions and 1 gene.

1. L-Leucine:2-oxoglutarate aminotransferase (rxn00806_c0), EC 2.6.1.42
   2-Oxoglutarate + L-Leucine ⇌ L-Glutamate + 4MOP  (cytosol)
   Genes: k141_73262_677_1726

2. L-Valine:2-oxoglutarate aminotransferase (rxn00903_c0), EC 2.6.1.42
   2-Oxoglutarate + L-Valine ⇌ L-Glutamate + 3-Methyl-2-oxobutanoate  (cytosol)
   Genes: k141_73262_677_1726

3. L-Isoleucine:2-oxoglutarate aminotransferase (rxn01575_c0), EC 2.6.1.42
   2-Oxoglutarate + L-Isoleucine ⇌ L-Glutamate + 3MOP  (cytosol)
   Genes: k141_73262_677_1726